Exchange and demand reactions in Corynebacterium ureicelerivorans
Subsystem of 401472.3 (emmamglass/ProbioticsAndWomensHealth), a genome-scale metabolic model of Corynebacterium ureicelerivorans. It holds 50 reactions.

Boundary reactions, cytosol, leaves the system: Biomass.
Boundary reactions, extracellular, both ways: Cytidine; L-Histidine; K+; Phosphate; Ca2+; Citrate; L-Phenylalanine; L-Tyrosine; L-Glutamate; Na+; Tetrathionate; Mg; L-Leucine; L-Proline; Thiamin; L-Valine; Deoxyadenosine; PAN; L-Methionine; Citrulline; Riboflavin; Co2+; Fe2+; Folate; L-Tryptophan; Mn2+; Cl-; D-Fructose; Guanosine; BIOT; Oxaloacetate; Pyridoxol; H2O; H+; Sulfite; D-fructose-6-phosphate; methymenaquinol 7; L-Alanine; L-Arginine; L-Asparagine; L-Aspartate; L-Cysteine; L-Glutamine; Glycine; L-Isoleucine; L-Lysine; L-Serine; L-Threonine; D-Glucose.